One subsystem of EMBL GEMs Prevotella ruminicola 23 Bryant 23, a genome-scale metabolic model of Prevotella ruminicola 23 Bryant 23: 11 reactions and 9 genes.
The model file names no subsystems; reactions are grouped by the subsystem or pathway that their identifiers have in BiGG, VMH, KEGG or MetaCyc, so a group may be only a fragment of its pathway.

1. Aspartate kinase, EC 2.7.2.4
   L-Aspartate + ATP <-> 4-Phospho-L-aspartate + ADP  (cytosol)
   Genes: PRU_RS02430 or thrA

2. Aspartate-semialdehyde dehydrogenase, EC 1.2.1.11
   L-Aspartate 4-semialdehyde + NADP+ + Phosphate <-> 4-Phospho-L-aspartate + H+ + NADPH  (cytosol)
   Genes: PRU_RS00250

3. L-allo-threonine dehydrogenase, EC 1.1.1.381
   L-Allo-threonine + NADP+ <-> L-2-Amino-3-oxobutanoate + H+ + NADPH  (cytosol)
   Genes: PRU_RS02470

4. Homoserine dehydrogenase (NADPH), EC 1.1.1.3
   L-Homoserine + NADP+ <-> L-Aspartate 4-semialdehyde + H+ + NADPH  (cytosol)
   Genes: thrA

5. Dihydrodipicolinate synthase
   L-Aspartate 4-semialdehyde + Pyruvate -> 2,3-Dihydrodipicolinate + H+ + 2 H2O  (cytosol)
   Genes: dapA

6. Succinyl-diaminopimelate desuccinylase, EC 3.5.1.18
   H2O + N-Succinyl-LL-2,6-diaminoheptanedioate -> LL-2,6-Diaminoheptanedioate + Succinate  (cytosol)

7. Diaminopimelate epimerase, EC 5.1.1.7
   LL-2,6-Diaminoheptanedioate <-> Meso-2,6-Diaminoheptanedioate  (cytosol)
   Genes: dapF

8. Diaminopimelate decarboxylase, EC 4.1.1.20
   Meso-2,6-Diaminoheptanedioate + H+ -> CO2 + L-Lysine  (cytosol)
   Genes: lysA

9. Succinyldiaminopimelate transaminase, EC 2.6.1.17
   2-Oxoglutarate + N-Succinyl-LL-2,6-diaminoheptanedioate <-> L-Glutamate + N-Succinyl-2-L-amino-6-oxoheptanedioate  (cytosol)
   Genes: WP_041386690.1

10. Tetrahydrodipicolinate succinylase, EC 2.3.1.117
   H2O + Succinyl-CoA + 2,3,4,5-Tetrahydrodipicolinate -> CoA + N-Succinyl-2-L-amino-6-oxoheptanedioate  (cytosol)

11. Threonine synthase, EC 4.2.3.1
   H2O + O-Phospho-L-homoserine -> Phosphate + L-Threonine  (cytosol)
   Genes: thrC

Subsystem: Threonine and Lysine Metabolism